AGORA2 Escherichia coli FVEC1412: Xenobiotics metabolism
Organism: Escherichia coli FVEC1412
36 reactions and 42 genes.

- 2-Aryl-2-methylmalonate + H+ <=> 2-Arylpropionate + CO2 in the cytosol. 2-Aryl-2-methylmalonate carboxy-lyase, encoded by ECGG_RS08805 or WP_001283461.1.
- Aldophosphamide + H+ + NADH <=> Alcophosphamide + NAD+ in the cytosol. alcophosphamide:NAD+ oxidoreductase, encoded by WP_001058802.1 or ECGG_RS13150 or WP_000645191.1 or ECGG_RS14005 or ECGG_RS19900 or WP_001362455.1 or ECGG_RS02265 or ECGG_RS22585.
- H2O + NAD+ + o-Formylbenzoic acid <=> 2 H+ + NADH + Phthalate in the cytosol. 2-carboxybenzaldehyde dehydrogenase, encoded by ECGG_RS03225 or WP_000799946.1 or WP_001289182.1.
- Cyclohexylamine + H2O + O2 => Cyclohexanone + Hydrogen peroxide + Ammonium in the cytosol. Cyclohexylamine:oxygen oxidoreductase (deaminating), encoded by WP_001094406.1 or ECGG_RS07840.
- (1-Hydroxycyclohexan-1-yl)acetyl-CoA <=> Acetyl-CoA + Cyclohexanone + H+ in the cytosol. (1-Hydroxycyclohexan-1-yl)acetyl-CoA cyclohexanone-lyase, encoded by ECGG_RS19775 or WP_001013499.1.
- cis-3-Chloro-2-propene-1-ol + NAD+ <=> cis-3-Chloroallyl aldehyde + H+ + NADH in the cytosol. cis-3-Chloro-2-propene-1-ol:NAD+ oxidoreductase, encoded by WP_001362455.1 or ECGG_RS19900 or ECGG_RS14005 or WP_000645191.1 or WP_001058802.1 or ECGG_RS13150 or ECGG_RS02265 or ECGG_RS22585.
- Cephalosporin C + H2O <=> Acetate + Deacetylcephalosporin C + H+ in the cytosol. Cephalosporin-C acetylhdrolase, encoded by WP_001309096.1.
- 3,4-Dichloroaniline + Malonyl-CoA <=> N-(3,4-Dichlorophenyl)-malonamate + CoA in the cytosol. Malonyl-CoA:3,4-dichloroaniline N-malonyltransferase, encoded by WP_000187915.1 or ECGG_RS13230.
- Dichloromethane + H2O <=> 2 Hydrochloric Acid + formaldehyde in the cytosol. Dichloromethane chloride-lyase (chloride-hydrolysing), encoded by ECGG_RS04965 or ECGG_RS01170 or WP_000281696.1.
- formaldehyde + Mycothiol + NAD+ <=> H+ + NADH + S-Formylmycothiol in the cytosol. formaldehyde:NAD+ oxidoreductase (mycothiol-formylating), encoded by WP_001289182.1 or WP_000799946.1 or ECGG_RS03225.
- 5,6-Dihydro-5-fluorouracil + H2O <=> alpha-Fluoro-beta-ureidopropionic acid + H+ in the cytosol. 5,6-dihydro-5-fluorouracil amidohydrolase, encoded by ECGG_RS23150.
- 5-Deoxy-5-fluorocytidine + H2O + H+ <=> 5-Deoxy-5-fluorouridine + Ammonium in the cytosol. 5-deoxy-5-fluorocytidine aminohydrolase, encoded by ECGG_RS18930.
- 5-Fluorodeoxyuridine + ATP <=> 5-Fluorodeoxyuridine monophosphate + ADP in the cytosol. ATP:5-fluorodeoxyuridine 5-phosphotransferase, encoded by WP_001173673.1.
- 5-Fluorouridine + ATP <=> 5-Fluorouridine monophosphate + ADP in the cytosol. ATP:5-fluorouridine 5-phosphotransferase, encoded by WP_000808352.1 or ECGG_RS06770.
- 5-Fluorouracil + H+ + 5-Phospho-alpha-D-ribose 1-diphosphate <=> 5-Fluorouridine monophosphate + Diphosphate in the cytosol. 5-fluorouridine monophosphate:diphosphate phospho-alpha-D-ribosyl-transferase, encoded by WP_000334221.1 or ECGG_RS09045.
- ATP + Guanidinoethyl methyl phosphate <=> ADP + H+ + N-Phosphoguanidinoethyl methyl phosphate in the cytosol. ATP:guanidinoethyyl-methyl-phosphate phosphotransferase, encoded by ECGG_RS08235 or WP_000529576.1.
- 3-Hydroxybenzaldehyde + H2O + NADP+ <=> 3-Hydroxybenzoate + 2 H+ + NADPH in the cytosol. 3-hydroxybenzaldehyde:NADP+ oxidoreductase, encoded by WP_000218478.1.
- 4-Hydroxybenzoylformate + H+ <=> 4-Hydroxybenzaldehyde (iJN746) + CO2 in the cytosol. 4-Hydroxybenzoylformate carboxy-lyase, encoded by ECGG_RS11490.
- Chloral Hydrate + H+ + NADH => Trichloroethanol + H2O + NAD+ in the cytosol. Trichloroethanol:NAD+ Oxidoreductase (EC 1.1.1.1), encoded by ECGG_RS02265 or ECGG_RS22585 or WP_001362455.1 or ECGG_RS13150 or WP_001058802.1 or WP_000645191.1 or ECGG_RS14005 or ECGG_RS19900.
- 2-Hydroxy-4-hydroxymethyl-benzaldehyde + H2O + NAD+ <=> 4-Hydroxymethylsalicylate + 2 H+ + NADH in the cytosol. 4-Hydroxymethylsalicylaldehyde: NAD+ Oxidoreductase, encoded by ECGG_RS03225 or WP_000799946.1 or WP_001289182.1.
- 1-Hydroxy-2-naphthaldehyde + H2O + NAD+ <=> 1-Hydroxy-2-naphthoate + 2 H+ + NADH in the cytosol. 1-Hydroxy-2-naphthaldehyde: NAD+ Oxidoreductase, encoded by WP_000799946.1 or WP_001289182.1 or ECGG_RS03225.
- 6-Oxo-2-hydroxycyclohexane-1-carboxyl-CoA + H2O <=> 3-Hydroxypimelyl-CoA + H+ in the cytosol. 2-hydroxy-6-oxocyclohexane-1-carbonyl-CoA hydrolase (decyclizing), encoded by ECGG_RS09815 or WP_000425460.1 or WP_000419039.1 or ECGG_RS19760.
- 4-Hydroxy-5-phenyltetrahydro-1,3-oxazin-2-one + NAD+ <=> 5-Phenyl-1,3-oxazinane-2,4-dione + H+ + NADH in the cytosol. 4-hydroxy-5-phenyltetrahydro-1,3-oxazin-2-one:NAD+ oxidoreductase, encoded by WP_001362455.1 or WP_001058802.1 or ECGG_RS13150 or ECGG_RS19900 or WP_000645191.1 or ECGG_RS14005 or ECGG_RS22585 or ECGG_RS02265.
- 3-Isopropylbut-3-enoyl-CoA + H2O <=> 3-Isopropylbut-3-enoic acid + CoA + 2 H+ in the cytosol. 3-Isopropylbut-3-enoyl-CoA thioesterase, encoded by ECGG_RS09815 or WP_000425460.1 or WP_000419039.1 or ECGG_RS19760.
- 2-Oxocyclohexane-1-carbonyl-CoA + H2O <=> 2 H+ + Pimeloyl-CoA in the cytosol. 2-Ketocyclohexane-1-carboxyl-CoA Hydrolase, encoded by ECGG_RS09815 or WP_000425460.1 or WP_000419039.1 or ECGG_RS19760.
- H2O + NADP+ + p-Formyltoluene <=> 2 H+ + NADPH + Toluate in the cytosol. p-Methylbenzaldehyde:NADP+ oxidoreductase, encoded by WP_000218478.1.
- ATP + Deoxy-5-methylcytidylate <=> 5-Methyldeoxycytidine diphosphate + ADP in the cytosol. ATP:5-methyldeoxycytidine-5-phosphate phosphotransferase, encoded by WP_000224573.1.
- H2O + 2-Hydroxy-3-methylbenzaldehyde + NAD+ <=> 3-Methylsalicylate + 2 H+ + NADH in the cytosol. 3-Methylsalicylaldehyde: NAD+ Oxidoreductase, encoded by ECGG_RS03225 or WP_001289182.1 or WP_000799946.1.
- 1-Naphthaldehyde + H2O + NAD+ <=> alpha-Naphthoic acid + 2 H+ + NADH in the cytosol. 1-Naphthaldehyde: NAD+ Oxidoreductase, encoded by ECGG_RS03225 or WP_001289182.1 or WP_000799946.1.
- 2-Naphthaldehyde + H2O + NAD+ <=> beta-Naphthoic acid + 2 H+ + NADH in the cytosol. 2-Naphthaldehyde: NAD+ Oxidoreductase, encoded by ECGG_RS03225 or WP_001289182.1 or WP_000799946.1.
- H2O + Penicillin <=> H+ + Penicilloic acid in the cytosol. Penicillin hydrolase, encoded by ECGG_RS23150.
- H2O + Penicillin G => Benzylpenicilloic acid + H+ in the cytosol. Penicillin G Hydrolase, encoded by ECGG_RS23150.
- 2-Phenyl-1,3-propanediol monocarbamate + NAD+ <=> 3-Carbamoyl-2-phenylpropionaldehyde + H+ + NADH in the cytosol. 2-phenyl-1,3-propanediol monocarbamate:NAD+ oxidoreductase, encoded by ECGG_RS22585 or ECGG_RS02265 or ECGG_RS13150 or WP_001058802.1 or ECGG_RS19900 or ECGG_RS14005 or WP_000645191.1 or WP_001362455.1.
- NAD+ + trans-3-Chloro-2-propene-1-ol <=> H+ + NADH + trans-3-Chloroallyl aldehyde in the cytosol. trans-3-Chloro-2-propene-1-ol:NAD+ oxidoreductase, encoded by WP_001058802.1 or ECGG_RS13150 or ECGG_RS19900 or WP_000645191.1 or ECGG_RS14005 or WP_001362455.1 or ECGG_RS02265 or ECGG_RS22585.
- 6-Thioinosine 5-monophosphate + H2O + NAD+ <=> 6-Thioxanthine 5-monophosphate + H+ + NADH in the cytosol. 6-thioinosine 5-monophosphate:NAD+ oxidoreductase, encoded by WP_001296289.1.
- ATP + Viomycin <=> ADP + H+ + O-Phosphoviomycin in the cytosol. ATP:viomycin O-phosphotransferase, encoded by WP_000002913.1 or ECGG_RS23650.